One subsystem of S1SBMLmodel (Benjamin-Reyes-S/MitoCore-curation-workflow), a genome-scale metabolic model of Homo sapiens: 48 reactions and 19 genes (part 1 of 2).

- Oxygen [mitochondrion] + 4 Ferrocytochrome c [mitochondrion] + 8 Proton Motive Force [mitochondrion] + 1.457e-07 Pseudo-metabolite of protein ENSG00000198712 [sMOMENT] + 1.457e-07 Pseudo-metabolite of protein ENSG00000178741 [sMOMENT] + 1.457e-07 Pseudo-metabolite of protein ENSG00000135940 [sMOMENT] + 1.457e-07 Pseudo-metabolite of protein ENSG00000164919 [sMOMENT] + 1.457e-07 Pseudo-metabolite of protein ENSG00000127184 [sMOMENT] + 1.457e-07 Pseudo-metabolite of protein ENSG00000131143 [sMOMENT] + 1.457e-07 Pseudo-metabolite of protein ENSG00000111775 [sMOMENT] + 1.457e-07 Pseudo-metabolite of protein ENSG00000126267 [sMOMENT] + 3.30482e-05 prot_pool pseudometabolite for unmeasured proteins [autoPACMEN] -> 2 H2O [mitochondrion] + 4 Proton Motive Force [cytosol] + 4 Ferricytochrome c [mitochondrion] + arm reaction metabolite for splitting of CIV_MitoCore [sMOMENT]. CIV MitoCore cytochrome c oxidase (EC 1.9.3.1), encoded by MT-CO1 and MT-CO2 and MT-CO3 and COX5A and COX5B and COX6C and COX7B and COX7C and COX4I1 and COX6A1 and COX6B1 and COX7A1 and COX8A.
- Oxygen [mitochondrion] + 4 Ferrocytochrome c [mitochondrion] + 8 Proton Motive Force [mitochondrion] + 1.457e-07 Pseudo-metabolite of protein ENSG00000198712 [sMOMENT] + 1.457e-07 Pseudo-metabolite of protein ENSG00000178741 [sMOMENT] + 1.457e-07 Pseudo-metabolite of protein ENSG00000135940 [sMOMENT] + 1.457e-07 Pseudo-metabolite of protein ENSG00000164919 [sMOMENT] + 1.457e-07 Pseudo-metabolite of protein ENSG00000127184 [sMOMENT] + 1.457e-07 Pseudo-metabolite of protein ENSG00000131143 [sMOMENT] + 1.457e-07 Pseudo-metabolite of protein ENSG00000111775 [sMOMENT] + 1.457e-07 Pseudo-metabolite of protein ENSG00000126267 [sMOMENT] + 3.31284e-05 prot_pool pseudometabolite for unmeasured proteins [autoPACMEN] -> 2 H2O [mitochondrion] + 4 Proton Motive Force [cytosol] + 4 Ferricytochrome c [mitochondrion] + arm reaction metabolite for splitting of CIV_MitoCore [sMOMENT]. CIV MitoCore cytochrome c oxidase (EC 1.9.3.1), encoded by MT-CO1 and MT-CO2 and MT-CO3 and COX5A and COX5B and COX6C and COX7B and COX7C and COX4I1 and COX6A1 and COX6B1 and COX7A1 and COX8C.
- Oxygen [mitochondrion] + 4 Ferrocytochrome c [mitochondrion] + 8 Proton Motive Force [mitochondrion] + 1.457e-07 Pseudo-metabolite of protein ENSG00000198712 [sMOMENT] + 1.457e-07 Pseudo-metabolite of protein ENSG00000178741 [sMOMENT] + 1.457e-07 Pseudo-metabolite of protein ENSG00000135940 [sMOMENT] + 1.457e-07 Pseudo-metabolite of protein ENSG00000164919 [sMOMENT] + 1.457e-07 Pseudo-metabolite of protein ENSG00000127184 [sMOMENT] + 1.457e-07 Pseudo-metabolite of protein ENSG00000131143 [sMOMENT] + 1.457e-07 Pseudo-metabolite of protein ENSG00000111775 [sMOMENT] + 1.457e-07 Pseudo-metabolite of protein ENSG00000126267 [sMOMENT] + 1.457e-07 Pseudo-metabolite of protein ENSG00000112695 [sMOMENT] + 3.30887e-05 prot_pool pseudometabolite for unmeasured proteins [autoPACMEN] -> 2 H2O [mitochondrion] + 4 Proton Motive Force [cytosol] + 4 Ferricytochrome c [mitochondrion] + arm reaction metabolite for splitting of CIV_MitoCore [sMOMENT]. CIV MitoCore cytochrome c oxidase (EC 1.9.3.1), encoded by MT-CO1 and MT-CO2 and MT-CO3 and COX5A and COX5B and COX6C and COX7B and COX7C and COX4I1 and COX6A1 and COX6B1 and COX7A2 and COX8A.
- Oxygen [mitochondrion] + 4 Ferrocytochrome c [mitochondrion] + 8 Proton Motive Force [mitochondrion] + 1.457e-07 Pseudo-metabolite of protein ENSG00000198712 [sMOMENT] + 1.457e-07 Pseudo-metabolite of protein ENSG00000178741 [sMOMENT] + 1.457e-07 Pseudo-metabolite of protein ENSG00000135940 [sMOMENT] + 1.457e-07 Pseudo-metabolite of protein ENSG00000164919 [sMOMENT] + 1.457e-07 Pseudo-metabolite of protein ENSG00000127184 [sMOMENT] + 1.457e-07 Pseudo-metabolite of protein ENSG00000131143 [sMOMENT] + 1.457e-07 Pseudo-metabolite of protein ENSG00000111775 [sMOMENT] + 1.457e-07 Pseudo-metabolite of protein ENSG00000126267 [sMOMENT] + 1.457e-07 Pseudo-metabolite of protein ENSG00000112695 [sMOMENT] + 3.31689e-05 prot_pool pseudometabolite for unmeasured proteins [autoPACMEN] -> 2 H2O [mitochondrion] + 4 Proton Motive Force [cytosol] + 4 Ferricytochrome c [mitochondrion] + arm reaction metabolite for splitting of CIV_MitoCore [sMOMENT]. CIV MitoCore cytochrome c oxidase (EC 1.9.3.1), encoded by MT-CO1 and MT-CO2 and MT-CO3 and COX5A and COX5B and COX6C and COX7B and COX7C and COX4I1 and COX6A1 and COX6B1 and COX7A2 and COX8C.
- Oxygen [mitochondrion] + 4 Ferrocytochrome c [mitochondrion] + 8 Proton Motive Force [mitochondrion] + 1.457e-07 Pseudo-metabolite of protein ENSG00000198712 [sMOMENT] + 1.457e-07 Pseudo-metabolite of protein ENSG00000178741 [sMOMENT] + 1.457e-07 Pseudo-metabolite of protein ENSG00000135940 [sMOMENT] + 1.457e-07 Pseudo-metabolite of protein ENSG00000164919 [sMOMENT] + 1.457e-07 Pseudo-metabolite of protein ENSG00000127184 [sMOMENT] + 1.457e-07 Pseudo-metabolite of protein ENSG00000131143 [sMOMENT] + 1.457e-07 Pseudo-metabolite of protein ENSG00000111775 [sMOMENT] + 1.457e-07 Pseudo-metabolite of protein ENSG00000126267 [sMOMENT] + 3.35577e-05 prot_pool pseudometabolite for unmeasured proteins [autoPACMEN] -> 2 H2O [mitochondrion] + 4 Proton Motive Force [cytosol] + 4 Ferricytochrome c [mitochondrion] + arm reaction metabolite for splitting of CIV_MitoCore [sMOMENT]. CIV MitoCore cytochrome c oxidase (EC 1.9.3.1), encoded by MT-CO1 and MT-CO2 and MT-CO3 and COX5A and COX5B and COX6C and COX7B and COX7C and COX4I1 and COX6A1 and COX6B1 and COX7A2L and COX8A.
- Oxygen [mitochondrion] + 4 Ferrocytochrome c [mitochondrion] + 8 Proton Motive Force [mitochondrion] + 1.457e-07 Pseudo-metabolite of protein ENSG00000198712 [sMOMENT] + 1.457e-07 Pseudo-metabolite of protein ENSG00000178741 [sMOMENT] + 1.457e-07 Pseudo-metabolite of protein ENSG00000135940 [sMOMENT] + 1.457e-07 Pseudo-metabolite of protein ENSG00000164919 [sMOMENT] + 1.457e-07 Pseudo-metabolite of protein ENSG00000127184 [sMOMENT] + 1.457e-07 Pseudo-metabolite of protein ENSG00000131143 [sMOMENT] + 1.457e-07 Pseudo-metabolite of protein ENSG00000111775 [sMOMENT] + 1.457e-07 Pseudo-metabolite of protein ENSG00000126267 [sMOMENT] + 3.36379e-05 prot_pool pseudometabolite for unmeasured proteins [autoPACMEN] -> 2 H2O [mitochondrion] + 4 Proton Motive Force [cytosol] + 4 Ferricytochrome c [mitochondrion] + arm reaction metabolite for splitting of CIV_MitoCore [sMOMENT]. CIV MitoCore cytochrome c oxidase (EC 1.9.3.1), encoded by MT-CO1 and MT-CO2 and MT-CO3 and COX5A and COX5B and COX6C and COX7B and COX7C and COX4I1 and COX6A1 and COX6B1 and COX7A2L and COX8C.
- Oxygen [mitochondrion] + 4 Ferrocytochrome c [mitochondrion] + 8 Proton Motive Force [mitochondrion] + 1.457e-07 Pseudo-metabolite of protein ENSG00000198712 [sMOMENT] + 1.457e-07 Pseudo-metabolite of protein ENSG00000178741 [sMOMENT] + 1.457e-07 Pseudo-metabolite of protein ENSG00000135940 [sMOMENT] + 1.457e-07 Pseudo-metabolite of protein ENSG00000164919 [sMOMENT] + 1.457e-07 Pseudo-metabolite of protein ENSG00000127184 [sMOMENT] + 1.457e-07 Pseudo-metabolite of protein ENSG00000131143 [sMOMENT] + 1.457e-07 Pseudo-metabolite of protein ENSG00000111775 [sMOMENT] + 3.30973e-05 prot_pool pseudometabolite for unmeasured proteins [autoPACMEN] -> 2 H2O [mitochondrion] + 4 Proton Motive Force [cytosol] + 4 Ferricytochrome c [mitochondrion] + arm reaction metabolite for splitting of CIV_MitoCore [sMOMENT]. CIV MitoCore cytochrome c oxidase (EC 1.9.3.1), encoded by MT-CO1 and MT-CO2 and MT-CO3 and COX5A and COX5B and COX6C and COX7B and COX7C and COX4I1 and COX6A1 and COX6B2 and COX7A1 and COX8A.
- Oxygen [mitochondrion] + 4 Ferrocytochrome c [mitochondrion] + 8 Proton Motive Force [mitochondrion] + 1.457e-07 Pseudo-metabolite of protein ENSG00000198712 [sMOMENT] + 1.457e-07 Pseudo-metabolite of protein ENSG00000178741 [sMOMENT] + 1.457e-07 Pseudo-metabolite of protein ENSG00000135940 [sMOMENT] + 1.457e-07 Pseudo-metabolite of protein ENSG00000164919 [sMOMENT] + 1.457e-07 Pseudo-metabolite of protein ENSG00000127184 [sMOMENT] + 1.457e-07 Pseudo-metabolite of protein ENSG00000131143 [sMOMENT] + 1.457e-07 Pseudo-metabolite of protein ENSG00000111775 [sMOMENT] + 3.31775e-05 prot_pool pseudometabolite for unmeasured proteins [autoPACMEN] -> 2 H2O [mitochondrion] + 4 Proton Motive Force [cytosol] + 4 Ferricytochrome c [mitochondrion] + arm reaction metabolite for splitting of CIV_MitoCore [sMOMENT]. CIV MitoCore cytochrome c oxidase (EC 1.9.3.1), encoded by MT-CO1 and MT-CO2 and MT-CO3 and COX5A and COX5B and COX6C and COX7B and COX7C and COX4I1 and COX6A1 and COX6B2 and COX7A1 and COX8C.
- Oxygen [mitochondrion] + 4 Ferrocytochrome c [mitochondrion] + 8 Proton Motive Force [mitochondrion] + 1.457e-07 Pseudo-metabolite of protein ENSG00000198712 [sMOMENT] + 1.457e-07 Pseudo-metabolite of protein ENSG00000178741 [sMOMENT] + 1.457e-07 Pseudo-metabolite of protein ENSG00000135940 [sMOMENT] + 1.457e-07 Pseudo-metabolite of protein ENSG00000164919 [sMOMENT] + 1.457e-07 Pseudo-metabolite of protein ENSG00000127184 [sMOMENT] + 1.457e-07 Pseudo-metabolite of protein ENSG00000131143 [sMOMENT] + 1.457e-07 Pseudo-metabolite of protein ENSG00000111775 [sMOMENT] + 1.457e-07 Pseudo-metabolite of protein ENSG00000112695 [sMOMENT] + 3.31378e-05 prot_pool pseudometabolite for unmeasured proteins [autoPACMEN] -> 2 H2O [mitochondrion] + 4 Proton Motive Force [cytosol] + 4 Ferricytochrome c [mitochondrion] + arm reaction metabolite for splitting of CIV_MitoCore [sMOMENT]. CIV MitoCore cytochrome c oxidase (EC 1.9.3.1), encoded by MT-CO1 and MT-CO2 and MT-CO3 and COX5A and COX5B and COX6C and COX7B and COX7C and COX4I1 and COX6A1 and COX6B2 and COX7A2 and COX8A.
- Oxygen [mitochondrion] + 4 Ferrocytochrome c [mitochondrion] + 8 Proton Motive Force [mitochondrion] + 1.457e-07 Pseudo-metabolite of protein ENSG00000198712 [sMOMENT] + 1.457e-07 Pseudo-metabolite of protein ENSG00000178741 [sMOMENT] + 1.457e-07 Pseudo-metabolite of protein ENSG00000135940 [sMOMENT] + 1.457e-07 Pseudo-metabolite of protein ENSG00000164919 [sMOMENT] + 1.457e-07 Pseudo-metabolite of protein ENSG00000127184 [sMOMENT] + 1.457e-07 Pseudo-metabolite of protein ENSG00000131143 [sMOMENT] + 1.457e-07 Pseudo-metabolite of protein ENSG00000111775 [sMOMENT] + 1.457e-07 Pseudo-metabolite of protein ENSG00000112695 [sMOMENT] + 3.3218e-05 prot_pool pseudometabolite for unmeasured proteins [autoPACMEN] -> 2 H2O [mitochondrion] + 4 Proton Motive Force [cytosol] + 4 Ferricytochrome c [mitochondrion] + arm reaction metabolite for splitting of CIV_MitoCore [sMOMENT]. CIV MitoCore cytochrome c oxidase (EC 1.9.3.1), encoded by MT-CO1 and MT-CO2 and MT-CO3 and COX5A and COX5B and COX6C and COX7B and COX7C and COX4I1 and COX6A1 and COX6B2 and COX7A2 and COX8C.
- Oxygen [mitochondrion] + 4 Ferrocytochrome c [mitochondrion] + 8 Proton Motive Force [mitochondrion] + 1.457e-07 Pseudo-metabolite of protein ENSG00000198712 [sMOMENT] + 1.457e-07 Pseudo-metabolite of protein ENSG00000178741 [sMOMENT] + 1.457e-07 Pseudo-metabolite of protein ENSG00000135940 [sMOMENT] + 1.457e-07 Pseudo-metabolite of protein ENSG00000164919 [sMOMENT] + 1.457e-07 Pseudo-metabolite of protein ENSG00000127184 [sMOMENT] + 1.457e-07 Pseudo-metabolite of protein ENSG00000131143 [sMOMENT] + 1.457e-07 Pseudo-metabolite of protein ENSG00000111775 [sMOMENT] + 3.36068e-05 prot_pool pseudometabolite for unmeasured proteins [autoPACMEN] -> 2 H2O [mitochondrion] + 4 Proton Motive Force [cytosol] + 4 Ferricytochrome c [mitochondrion] + arm reaction metabolite for splitting of CIV_MitoCore [sMOMENT]. CIV MitoCore cytochrome c oxidase (EC 1.9.3.1), encoded by MT-CO1 and MT-CO2 and MT-CO3 and COX5A and COX5B and COX6C and COX7B and COX7C and COX4I1 and COX6A1 and COX6B2 and COX7A2L and COX8A.
- Oxygen [mitochondrion] + 4 Ferrocytochrome c [mitochondrion] + 8 Proton Motive Force [mitochondrion] + 1.457e-07 Pseudo-metabolite of protein ENSG00000198712 [sMOMENT] + 1.457e-07 Pseudo-metabolite of protein ENSG00000178741 [sMOMENT] + 1.457e-07 Pseudo-metabolite of protein ENSG00000135940 [sMOMENT] + 1.457e-07 Pseudo-metabolite of protein ENSG00000164919 [sMOMENT] + 1.457e-07 Pseudo-metabolite of protein ENSG00000127184 [sMOMENT] + 1.457e-07 Pseudo-metabolite of protein ENSG00000131143 [sMOMENT] + 1.457e-07 Pseudo-metabolite of protein ENSG00000111775 [sMOMENT] + 3.3687e-05 prot_pool pseudometabolite for unmeasured proteins [autoPACMEN] -> 2 H2O [mitochondrion] + 4 Proton Motive Force [cytosol] + 4 Ferricytochrome c [mitochondrion] + arm reaction metabolite for splitting of CIV_MitoCore [sMOMENT]. CIV MitoCore cytochrome c oxidase (EC 1.9.3.1), encoded by MT-CO1 and MT-CO2 and MT-CO3 and COX5A and COX5B and COX6C and COX7B and COX7C and COX4I1 and COX6A1 and COX6B2 and COX7A2L and COX8C.
- Oxygen [mitochondrion] + 4 Ferrocytochrome c [mitochondrion] + 8 Proton Motive Force [mitochondrion] + 1.457e-07 Pseudo-metabolite of protein ENSG00000198712 [sMOMENT] + 1.457e-07 Pseudo-metabolite of protein ENSG00000178741 [sMOMENT] + 1.457e-07 Pseudo-metabolite of protein ENSG00000135940 [sMOMENT] + 1.457e-07 Pseudo-metabolite of protein ENSG00000164919 [sMOMENT] + 1.457e-07 Pseudo-metabolite of protein ENSG00000127184 [sMOMENT] + 1.457e-07 Pseudo-metabolite of protein ENSG00000131143 [sMOMENT] + 1.457e-07 Pseudo-metabolite of protein ENSG00000126267 [sMOMENT] + 3.2853e-05 prot_pool pseudometabolite for unmeasured proteins [autoPACMEN] -> 2 H2O [mitochondrion] + 4 Proton Motive Force [cytosol] + 4 Ferricytochrome c [mitochondrion] + arm reaction metabolite for splitting of CIV_MitoCore [sMOMENT]. CIV MitoCore cytochrome c oxidase (EC 1.9.3.1), encoded by MT-CO1 and MT-CO2 and MT-CO3 and COX5A and COX5B and COX6C and COX7B and COX7C and COX4I1 and COX6A2 and COX6B1 and COX7A1 and COX8A.
- Oxygen [mitochondrion] + 4 Ferrocytochrome c [mitochondrion] + 8 Proton Motive Force [mitochondrion] + 1.457e-07 Pseudo-metabolite of protein ENSG00000198712 [sMOMENT] + 1.457e-07 Pseudo-metabolite of protein ENSG00000178741 [sMOMENT] + 1.457e-07 Pseudo-metabolite of protein ENSG00000135940 [sMOMENT] + 1.457e-07 Pseudo-metabolite of protein ENSG00000164919 [sMOMENT] + 1.457e-07 Pseudo-metabolite of protein ENSG00000127184 [sMOMENT] + 1.457e-07 Pseudo-metabolite of protein ENSG00000131143 [sMOMENT] + 1.457e-07 Pseudo-metabolite of protein ENSG00000126267 [sMOMENT] + 3.29331e-05 prot_pool pseudometabolite for unmeasured proteins [autoPACMEN] -> 2 H2O [mitochondrion] + 4 Proton Motive Force [cytosol] + 4 Ferricytochrome c [mitochondrion] + arm reaction metabolite for splitting of CIV_MitoCore [sMOMENT]. CIV MitoCore cytochrome c oxidase (EC 1.9.3.1), encoded by MT-CO1 and MT-CO2 and MT-CO3 and COX5A and COX5B and COX6C and COX7B and COX7C and COX4I1 and COX6A2 and COX6B1 and COX7A1 and COX8C.
- Oxygen [mitochondrion] + 4 Ferrocytochrome c [mitochondrion] + 8 Proton Motive Force [mitochondrion] + 1.457e-07 Pseudo-metabolite of protein ENSG00000198712 [sMOMENT] + 1.457e-07 Pseudo-metabolite of protein ENSG00000178741 [sMOMENT] + 1.457e-07 Pseudo-metabolite of protein ENSG00000135940 [sMOMENT] + 1.457e-07 Pseudo-metabolite of protein ENSG00000164919 [sMOMENT] + 1.457e-07 Pseudo-metabolite of protein ENSG00000127184 [sMOMENT] + 1.457e-07 Pseudo-metabolite of protein ENSG00000131143 [sMOMENT] + 1.457e-07 Pseudo-metabolite of protein ENSG00000126267 [sMOMENT] + 1.457e-07 Pseudo-metabolite of protein ENSG00000112695 [sMOMENT] + 3.28935e-05 prot_pool pseudometabolite for unmeasured proteins [autoPACMEN] -> 2 H2O [mitochondrion] + 4 Proton Motive Force [cytosol] + 4 Ferricytochrome c [mitochondrion] + arm reaction metabolite for splitting of CIV_MitoCore [sMOMENT]. CIV MitoCore cytochrome c oxidase (EC 1.9.3.1), encoded by MT-CO1 and MT-CO2 and MT-CO3 and COX5A and COX5B and COX6C and COX7B and COX7C and COX4I1 and COX6A2 and COX6B1 and COX7A2 and COX8A.
- Oxygen [mitochondrion] + 4 Ferrocytochrome c [mitochondrion] + 8 Proton Motive Force [mitochondrion] + 1.457e-07 Pseudo-metabolite of protein ENSG00000198712 [sMOMENT] + 1.457e-07 Pseudo-metabolite of protein ENSG00000178741 [sMOMENT] + 1.457e-07 Pseudo-metabolite of protein ENSG00000135940 [sMOMENT] + 1.457e-07 Pseudo-metabolite of protein ENSG00000164919 [sMOMENT] + 1.457e-07 Pseudo-metabolite of protein ENSG00000127184 [sMOMENT] + 1.457e-07 Pseudo-metabolite of protein ENSG00000131143 [sMOMENT] + 1.457e-07 Pseudo-metabolite of protein ENSG00000126267 [sMOMENT] + 1.457e-07 Pseudo-metabolite of protein ENSG00000112695 [sMOMENT] + 3.29736e-05 prot_pool pseudometabolite for unmeasured proteins [autoPACMEN] -> 2 H2O [mitochondrion] + 4 Proton Motive Force [cytosol] + 4 Ferricytochrome c [mitochondrion] + arm reaction metabolite for splitting of CIV_MitoCore [sMOMENT]. CIV MitoCore cytochrome c oxidase (EC 1.9.3.1), encoded by MT-CO1 and MT-CO2 and MT-CO3 and COX5A and COX5B and COX6C and COX7B and COX7C and COX4I1 and COX6A2 and COX6B1 and COX7A2 and COX8C.
- Oxygen [mitochondrion] + 4 Ferrocytochrome c [mitochondrion] + 8 Proton Motive Force [mitochondrion] + 1.457e-07 Pseudo-metabolite of protein ENSG00000198712 [sMOMENT] + 1.457e-07 Pseudo-metabolite of protein ENSG00000178741 [sMOMENT] + 1.457e-07 Pseudo-metabolite of protein ENSG00000135940 [sMOMENT] + 1.457e-07 Pseudo-metabolite of protein ENSG00000164919 [sMOMENT] + 1.457e-07 Pseudo-metabolite of protein ENSG00000127184 [sMOMENT] + 1.457e-07 Pseudo-metabolite of protein ENSG00000131143 [sMOMENT] + 1.457e-07 Pseudo-metabolite of protein ENSG00000126267 [sMOMENT] + 3.33625e-05 prot_pool pseudometabolite for unmeasured proteins [autoPACMEN] -> 2 H2O [mitochondrion] + 4 Proton Motive Force [cytosol] + 4 Ferricytochrome c [mitochondrion] + arm reaction metabolite for splitting of CIV_MitoCore [sMOMENT]. CIV MitoCore cytochrome c oxidase (EC 1.9.3.1), encoded by MT-CO1 and MT-CO2 and MT-CO3 and COX5A and COX5B and COX6C and COX7B and COX7C and COX4I1 and COX6A2 and COX6B1 and COX7A2L and COX8A.
- Oxygen [mitochondrion] + 4 Ferrocytochrome c [mitochondrion] + 8 Proton Motive Force [mitochondrion] + 1.457e-07 Pseudo-metabolite of protein ENSG00000198712 [sMOMENT] + 1.457e-07 Pseudo-metabolite of protein ENSG00000178741 [sMOMENT] + 1.457e-07 Pseudo-metabolite of protein ENSG00000135940 [sMOMENT] + 1.457e-07 Pseudo-metabolite of protein ENSG00000164919 [sMOMENT] + 1.457e-07 Pseudo-metabolite of protein ENSG00000127184 [sMOMENT] + 1.457e-07 Pseudo-metabolite of protein ENSG00000131143 [sMOMENT] + 1.457e-07 Pseudo-metabolite of protein ENSG00000126267 [sMOMENT] + 3.34426e-05 prot_pool pseudometabolite for unmeasured proteins [autoPACMEN] -> 2 H2O [mitochondrion] + 4 Proton Motive Force [cytosol] + 4 Ferricytochrome c [mitochondrion] + arm reaction metabolite for splitting of CIV_MitoCore [sMOMENT]. CIV MitoCore cytochrome c oxidase (EC 1.9.3.1), encoded by MT-CO1 and MT-CO2 and MT-CO3 and COX5A and COX5B and COX6C and COX7B and COX7C and COX4I1 and COX6A2 and COX6B1 and COX7A2L and COX8C.
- Oxygen [mitochondrion] + 4 Ferrocytochrome c [mitochondrion] + 8 Proton Motive Force [mitochondrion] + 1.457e-07 Pseudo-metabolite of protein ENSG00000198712 [sMOMENT] + 1.457e-07 Pseudo-metabolite of protein ENSG00000178741 [sMOMENT] + 1.457e-07 Pseudo-metabolite of protein ENSG00000135940 [sMOMENT] + 1.457e-07 Pseudo-metabolite of protein ENSG00000164919 [sMOMENT] + 1.457e-07 Pseudo-metabolite of protein ENSG00000127184 [sMOMENT] + 1.457e-07 Pseudo-metabolite of protein ENSG00000131143 [sMOMENT] + 3.29021e-05 prot_pool pseudometabolite for unmeasured proteins [autoPACMEN] -> 2 H2O [mitochondrion] + 4 Proton Motive Force [cytosol] + 4 Ferricytochrome c [mitochondrion] + arm reaction metabolite for splitting of CIV_MitoCore [sMOMENT]. CIV MitoCore cytochrome c oxidase (EC 1.9.3.1), encoded by MT-CO1 and MT-CO2 and MT-CO3 and COX5A and COX5B and COX6C and COX7B and COX7C and COX4I1 and COX6A2 and COX6B2 and COX7A1 and COX8A.
- Oxygen [mitochondrion] + 4 Ferrocytochrome c [mitochondrion] + 8 Proton Motive Force [mitochondrion] + 1.457e-07 Pseudo-metabolite of protein ENSG00000198712 [sMOMENT] + 1.457e-07 Pseudo-metabolite of protein ENSG00000178741 [sMOMENT] + 1.457e-07 Pseudo-metabolite of protein ENSG00000135940 [sMOMENT] + 1.457e-07 Pseudo-metabolite of protein ENSG00000164919 [sMOMENT] + 1.457e-07 Pseudo-metabolite of protein ENSG00000127184 [sMOMENT] + 1.457e-07 Pseudo-metabolite of protein ENSG00000131143 [sMOMENT] + 3.29822e-05 prot_pool pseudometabolite for unmeasured proteins [autoPACMEN] -> 2 H2O [mitochondrion] + 4 Proton Motive Force [cytosol] + 4 Ferricytochrome c [mitochondrion] + arm reaction metabolite for splitting of CIV_MitoCore [sMOMENT]. CIV MitoCore cytochrome c oxidase (EC 1.9.3.1), encoded by MT-CO1 and MT-CO2 and MT-CO3 and COX5A and COX5B and COX6C and COX7B and COX7C and COX4I1 and COX6A2 and COX6B2 and COX7A1 and COX8C.
- Oxygen [mitochondrion] + 4 Ferrocytochrome c [mitochondrion] + 8 Proton Motive Force [mitochondrion] + 1.457e-07 Pseudo-metabolite of protein ENSG00000198712 [sMOMENT] + 1.457e-07 Pseudo-metabolite of protein ENSG00000178741 [sMOMENT] + 1.457e-07 Pseudo-metabolite of protein ENSG00000135940 [sMOMENT] + 1.457e-07 Pseudo-metabolite of protein ENSG00000164919 [sMOMENT] + 1.457e-07 Pseudo-metabolite of protein ENSG00000127184 [sMOMENT] + 1.457e-07 Pseudo-metabolite of protein ENSG00000131143 [sMOMENT] + 1.457e-07 Pseudo-metabolite of protein ENSG00000112695 [sMOMENT] + 3.29426e-05 prot_pool pseudometabolite for unmeasured proteins [autoPACMEN] -> 2 H2O [mitochondrion] + 4 Proton Motive Force [cytosol] + 4 Ferricytochrome c [mitochondrion] + arm reaction metabolite for splitting of CIV_MitoCore [sMOMENT]. CIV MitoCore cytochrome c oxidase (EC 1.9.3.1), encoded by MT-CO1 and MT-CO2 and MT-CO3 and COX5A and COX5B and COX6C and COX7B and COX7C and COX4I1 and COX6A2 and COX6B2 and COX7A2 and COX8A.
- Oxygen [mitochondrion] + 4 Ferrocytochrome c [mitochondrion] + 8 Proton Motive Force [mitochondrion] + 1.457e-07 Pseudo-metabolite of protein ENSG00000198712 [sMOMENT] + 1.457e-07 Pseudo-metabolite of protein ENSG00000178741 [sMOMENT] + 1.457e-07 Pseudo-metabolite of protein ENSG00000135940 [sMOMENT] + 1.457e-07 Pseudo-metabolite of protein ENSG00000164919 [sMOMENT] + 1.457e-07 Pseudo-metabolite of protein ENSG00000127184 [sMOMENT] + 1.457e-07 Pseudo-metabolite of protein ENSG00000131143 [sMOMENT] + 1.457e-07 Pseudo-metabolite of protein ENSG00000112695 [sMOMENT] + 3.30227e-05 prot_pool pseudometabolite for unmeasured proteins [autoPACMEN] -> 2 H2O [mitochondrion] + 4 Proton Motive Force [cytosol] + 4 Ferricytochrome c [mitochondrion] + arm reaction metabolite for splitting of CIV_MitoCore [sMOMENT]. CIV MitoCore cytochrome c oxidase (EC 1.9.3.1), encoded by MT-CO1 and MT-CO2 and MT-CO3 and COX5A and COX5B and COX6C and COX7B and COX7C and COX4I1 and COX6A2 and COX6B2 and COX7A2 and COX8C.
- Oxygen [mitochondrion] + 4 Ferrocytochrome c [mitochondrion] + 8 Proton Motive Force [mitochondrion] + 1.457e-07 Pseudo-metabolite of protein ENSG00000198712 [sMOMENT] + 1.457e-07 Pseudo-metabolite of protein ENSG00000178741 [sMOMENT] + 1.457e-07 Pseudo-metabolite of protein ENSG00000135940 [sMOMENT] + 1.457e-07 Pseudo-metabolite of protein ENSG00000164919 [sMOMENT] + 1.457e-07 Pseudo-metabolite of protein ENSG00000127184 [sMOMENT] + 1.457e-07 Pseudo-metabolite of protein ENSG00000131143 [sMOMENT] + 3.34116e-05 prot_pool pseudometabolite for unmeasured proteins [autoPACMEN] -> 2 H2O [mitochondrion] + 4 Proton Motive Force [cytosol] + 4 Ferricytochrome c [mitochondrion] + arm reaction metabolite for splitting of CIV_MitoCore [sMOMENT]. CIV MitoCore cytochrome c oxidase (EC 1.9.3.1), encoded by MT-CO1 and MT-CO2 and MT-CO3 and COX5A and COX5B and COX6C and COX7B and COX7C and COX4I1 and COX6A2 and COX6B2 and COX7A2L and COX8A.
- Oxygen [mitochondrion] + 4 Ferrocytochrome c [mitochondrion] + 8 Proton Motive Force [mitochondrion] + 1.457e-07 Pseudo-metabolite of protein ENSG00000198712 [sMOMENT] + 1.457e-07 Pseudo-metabolite of protein ENSG00000178741 [sMOMENT] + 1.457e-07 Pseudo-metabolite of protein ENSG00000135940 [sMOMENT] + 1.457e-07 Pseudo-metabolite of protein ENSG00000164919 [sMOMENT] + 1.457e-07 Pseudo-metabolite of protein ENSG00000127184 [sMOMENT] + 1.457e-07 Pseudo-metabolite of protein ENSG00000131143 [sMOMENT] + 3.34917e-05 prot_pool pseudometabolite for unmeasured proteins [autoPACMEN] -> 2 H2O [mitochondrion] + 4 Proton Motive Force [cytosol] + 4 Ferricytochrome c [mitochondrion] + arm reaction metabolite for splitting of CIV_MitoCore [sMOMENT]. CIV MitoCore cytochrome c oxidase (EC 1.9.3.1), encoded by MT-CO1 and MT-CO2 and MT-CO3 and COX5A and COX5B and COX6C and COX7B and COX7C and COX4I1 and COX6A2 and COX6B2 and COX7A2L and COX8C.

Subsystem: Electron transport chain CIV